A KEGG organism pathway
Organism: Agrobacterium sp. 13-2099-1-2 (Prokaryotes > Bacteria > Alphaproteobacteria > Agrobacterium)
Derived from the reference map by orthology, which does not show that the pathway is active here.

## Reactions
- 5-Oxopentanoate <=> Glutarate. 5-Oxopentanoate + NAD+ + H2O <=> Glutarate + NADH + H+ (R02401, EC 1.2.1.20). Catalysed by succinate-semialdehyde dehydrogenase / glutarate-semialdehyde dehydrogenase: A6U84_16040, A6U84_16495, A6U84_23575, A6U84_23740, A6U84_24150.
- Glutarate => Glutaryl-CoA. Glutarate + Succinyl-CoA <=> Glutaryl-CoA + Succinate (R13035, EC 2.8.3.-). Catalysed by glutaryl-CoA transferase: A6U84_08445.
- Glutaryl-CoA => Crotonoyl-CoA. Glutaryl-CoA + Electron-transferring flavoprotein <=> Crotonoyl-CoA + Reduced electron-transferring flavoprotein + CO2 (R02488, EC 1.3.8.6). Catalysed by glutaryl-CoA dehydrogenase: A6U84_20420.
- Crotonoyl-CoA => (S)-3-Hydroxybutanoyl-CoA. (S)-3-Hydroxybutanoyl-CoA <=> Crotonoyl-CoA + H2O (R03026, EC 4.2.1.17). Catalysed by enoyl-CoA hydratase: A6U84_13520; 3-hydroxyacyl-CoA dehydrogenase / enoyl-CoA hydratase / 3-hydroxybutyryl-CoA epimerase: A6U84_00675.
- (S)-3-Hydroxybutanoyl-CoA <=> Acetoacetyl-CoA. (S)-3-Hydroxybutanoyl-CoA + NAD+ <=> Acetoacetyl-CoA + NADH + H+ (R01975, EC 1.1.1.35). Catalysed by 3-hydroxyacyl-CoA dehydrogenase / enoyl-CoA hydratase / 3-hydroxybutyryl-CoA epimerase: A6U84_00675.
- Acetoacetyl-CoA => Acetyl-CoA. 2 Acetyl-CoA <=> CoA + Acetoacetyl-CoA (R00238, EC 2.3.1.9). Catalysed by acetyl-CoA C-acetyltransferase: A6U84_00670, A6U84_11660, A6U84_13640, A6U84_16385.
- Delta1-Piperideine-2-carboxylate => L-Pipecolate. L-Pipecolate + NADP+ <=> Delta1-Piperideine-2-carboxylate + NADPH + H+ (R02203, EC 1.5.1.21). Catalysed by delta1-piperideine-2-carboxylate reductase: A6U84_21795.
- L-Pipecolate => (S)-2,3,4,5-Tetrahydropyridine-2-carboxylate. (S)-2,3,4,5-Tetrahydropyridine-2-carboxylate <=> L-Pipecolate (R08414). Catalysed by L-pipecolate oxidase: A6U84_10645.
- L-2-Aminoadipate 6-semialdehyde <=> L-2-Aminoadipate (R13037). Catalysed by L-aminoadipate-semialdehyde dehydrogenase: A6U84_19430.
- [Dihydrolipoyllysine-residue succinyltransferase] S-glutaryldihydrolipoyllysine => Glutaryl-CoA. Glutaryl-CoA + Enzyme N6-(dihydrolipoyl)lysine <=> CoA + [Dihydrolipoyllysine-residue succinyltransferase] S-glutaryldihydrolipoyllysine (R02571, EC 2.3.1.61). Catalysed by 2-oxoglutarate dehydrogenase E2 component (dihydrolipoamide succinyltransferase): odhB (A6U84_11005).
- Enzyme N6-(dihydrolipoyl)lysine => Enzyme N6-(lipoyl)lysine. Enzyme N6-(dihydrolipoyl)lysine + NAD+ <=> Enzyme N6-(lipoyl)lysine + NADH + H+ (R07618, EC 1.8.1.4). Catalysed by dihydrolipoyl dehydrogenase: lpdA (A6U84_05155), lpdA (A6U84_10990).
- L-Lysine <=> (3S)-3,6-Diaminohexanoate (R00461, EC 5.4.3.2). Catalysed by lysine 2,3-aminomutase: A6U84_10625.
- D-Lysine <=> 6-Amino-2-oxohexanoate. D-Lysine + 2-Oxo acid <=> 6-Amino-2-oxohexanoate + D-Amino acid (R02851, EC 2.6.1.21). Catalysed by D-alanine transaminase: A6U84_10275.
- 4-Trimethylammoniobutanal => 4-Trimethylammoniobutanoate. 4-Trimethylammoniobutanal + NAD+ + H2O <=> 4-Trimethylammoniobutanoate + NADH + H+ (R03283, EC 1.2.1.3). Catalysed by aldehyde dehydrogenase (NAD+): A6U84_16030, A6U84_25050.

Name of this pathway: Lysine degradation - Agrobacterium sp. 13-2099-1-2
KEGG pathway agrz00310
Class: Metabolism > Amino acid metabolism
